One subsystem of lane122s000544_bin.1.s (franciscozorrilla/soil_auxo), a genome-scale metabolic model of an organism or community that the file does not name: 4 reactions and 3 genes.
The model file names no subsystems; reactions are grouped by the subsystem or pathway that their identifiers have in BiGG, VMH, KEGG or MetaCyc, so a group may be only a fragment of its pathway.

1. Glycolate oxidase, EC 1.1.3.15
   Glycolate + O2 -> Glyoxylate + Hydrogen peroxide  (cytosol)
   Genes: NODE_1_length_2128098_cov_95_834538_343

2. Glyoxylate oxidase
   Glyoxylate + H2O + NAD+ -> 2 H+ + NADH + Oxalate  (cytosol)
   Genes: NODE_2_length_1020987_cov_112_926153_112

3. Serine-glyoxilate aminotransferase, EC 2.6.1.45
   Glyoxylate + L-Serine <-> Glycine + Hydroxypyruvate  (cytosol)

4. Glycine oxidase, EC 1.4.3.19, 1.4.3.3
   Glycine + H2O + O2 -> Glyoxylate + Hydrogen peroxide + Ammonium  (cytosol)
   Genes: NODE_12_length_55618_cov_125_531103_10

Genes: NODE_2_length_1020987_cov_112_926153_112, NODE_1_length_2128098_cov_95_834538_343, NODE_12_length_55618_cov_125_531103_10

Subsystem: Glyoxylate and dicarboxylate metabolism